Pathway: Metabolic pathways - Rhodoferax sp. BAB1 (part 2 of 5)
KEGG pathway rhob01100
Organism: Rhodoferax sp. BAB1 (Prokaryotes > Bacteria > Betaproteobacteria > Rhodoferax)
Projected from a reference pathway through KEGG orthologs, so not all of it need apply to this organism.
Only part of this genome's gene assignments is listed here.

## Ornithine biosynthesis, glutamate => ornithine (module M00028, complete in this genome)
Step 3: N-Acetyl-L-glutamate 5-phosphate <=> N-Acetyl-L-glutamate 5-semialdehyde. N-Acetyl-L-glutamate 5-semialdehyde + Orthophosphate + NADP+ <=> N-Acetyl-L-glutamate 5-phosphate + NADPH + H+ (R03443, EC 1.2.1.38). Catalysed by N-acetyl-gamma-glutamyl-phosphate reductase: argC (HTY51_16960).
Step 4: N-Acetyl-L-glutamate 5-semialdehyde <=> N-Acetylornithine. N-Acetylornithine + 2-Oxoglutarate <=> N-Acetyl-L-glutamate 5-semialdehyde + L-Glutamate (R02283, EC 2.6.1.11). Catalysed by acetylornithine/N-succinyldiaminopimelate aminotransferase: HTY51_10285.
Step 5: N-Acetylornithine <=> L-Ornithine. N-Acetylornithine + L-Glutamate <=> L-Ornithine + N-Acetyl-L-glutamate (R02282, EC 2.3.1.35). Catalysed by glutamate N-acetyltransferase / amino-acid N-acetyltransferase: argJ.

## Guanine ribonucleotide biosynthesis, IMP => GDP,GTP (module M00050, complete in this genome)
Step 1: IMP <=> Xanthosine 5'-phosphate. IMP + NAD+ + H2O <=> Xanthosine 5'-phosphate + NADH + H+ (R01130, EC 1.1.1.205). Catalysed by IMP dehydrogenase: guaB (HTY51_07590).
Step 2: Xanthosine 5'-phosphate <=> GMP. ATP + Xanthosine 5'-phosphate + Ammonia <=> AMP + Diphosphate + GMP (R01230, EC 6.3.5.2). Catalysed by GMP synthase (glutamine-hydrolysing): guaA (HTY51_07585). Alternatively: ATP + Xanthosine 5'-phosphate + L-Glutamine + H2O <=> AMP + Diphosphate + GMP + L-Glutamate (R01231, EC 6.3.5.2). Catalysed by GMP synthase (glutamine-hydrolysing): guaA.
Step 3: GMP <=> GDP. ATP + GMP <=> ADP + GDP (R00332, EC 2.7.4.8). Catalysed by guanylate kinase: gmk (HTY51_02060).
Step 4: GDP <=> GTP. ATP + GDP <=> ADP + GTP (R00330, EC 2.7.4.6). Catalysed by nucleoside-diphosphate kinase: ndk (HTY51_08645).

## Glyoxylate cycle (module M00012, complete in this genome)
Step 1: Acetyl-CoA + Oxaloacetate <=> Citrate. Reaction R00351 (gltA), as in step 1 of module M00010.
Step 2: Citrate <=> cis-Aconitate. Reaction R01325 (acnB), as in step 2 of module M00010.
Step 3: cis-Aconitate <=> Isocitrate. Reaction R01900 (acnB), as in step 2 of module M00010.
Step 4: Isocitrate <=> Glyoxylate. Isocitrate <=> Succinate + Glyoxylate (R00479, EC 4.1.3.1). Catalysed by isocitrate/methylisocitrate lyase: aceA (HTY51_08840).
Step 5: Acetyl-CoA + Glyoxylate <=> (S)-Malate. (S)-Malate + CoA <=> Acetyl-CoA + H2O + Glyoxylate (R00472, EC 2.3.3.9). Catalysed by malate synthase: HTY51_17695.
Step 6: (S)-Malate <=> Oxaloacetate. Reaction R00342.

## Glycolysis, core module involving three-carbon compounds (module M00002, complete in this genome)
Step 1: Glycerone phosphate <=> D-Glyceraldehyde 3-phosphate. Reaction R01015.
Step 2: D-Glyceraldehyde 3-phosphate <=> 3-Phospho-D-glyceroyl phosphate. D-Glyceraldehyde 3-phosphate + Orthophosphate + NAD+ <=> 3-Phospho-D-glyceroyl phosphate + NADH + H+ (R01061, EC 1.2.1.12). Catalysed by glyceraldehyde 3-phosphate dehydrogenase (phosphorylating): gap (HTY51_01280), gap (HTY51_16905).
Step 3: 3-Phospho-D-glyceroyl phosphate <=> 3-Phospho-D-glycerate. ATP + 3-Phospho-D-glycerate <=> ADP + 3-Phospho-D-glyceroyl phosphate (R01512, EC 2.7.2.3). Catalysed by phosphoglycerate kinase: HTY51_17180.
Step 4: 3-Phospho-D-glycerate <=> 2-Phospho-D-glycerate. 2-Phospho-D-glycerate <=> 3-Phospho-D-glycerate (R01518, EC 5.4.2.11). Catalysed by 2,3-bisphosphoglycerate-dependent phosphoglycerate mutase: gpmA (HTY51_01870); 2,3-bisphosphoglycerate-dependent phosphoglycerate mutase: HTY51_00715, HTY51_01935.
Step 5: 2-Phospho-D-glycerate <=> Phosphoenolpyruvate. 2-Phospho-D-glycerate <=> Phosphoenolpyruvate + H2O (R00658, EC 4.2.1.11). Catalysed by enolase 1/2/3: eno (HTY51_10385).
Step 6: Phosphoenolpyruvate <=> Pyruvate. ATP + Pyruvate <=> ADP + Phosphoenolpyruvate (R00200, EC 2.7.1.40). Catalysed by pyruvate kinase: pyk (HTY51_17185).

## Pentose phosphate pathway, non-oxidative phase, fructose-6P => ribose-5P (module M00007, complete in this genome)
Step 1: D-Fructose 6-phosphate + D-Glyceraldehyde 3-phosphate <=> D-Erythrose 4-phosphate + D-Xylulose 5-phosphate (R01067, EC 2.2.1.1). Catalysed by transketolase: tkt (HTY51_01270), tkt (HTY51_16900).
Step 2: D-Erythrose 4-phosphate + D-Fructose 6-phosphate <=> Sedoheptulose 7-phosphate + D-Glyceraldehyde 3-phosphate. Sedoheptulose 7-phosphate + D-Glyceraldehyde 3-phosphate <=> D-Erythrose 4-phosphate + D-Fructose 6-phosphate (R08575, EC 2.2.1.2). Catalysed by transaldolase: tal (HTY51_13760).
Step 3: Sedoheptulose 7-phosphate + D-Glyceraldehyde 3-phosphate <=> D-Ribose 5-phosphate + D-Xylulose 5-phosphate (R01641, EC 2.2.1.1). Catalysed by transketolase: tkt.
Step 4: D-Xylulose 5-phosphate <=> D-Ribulose 5-phosphate. D-Ribulose 5-phosphate <=> D-Xylulose 5-phosphate (R01529, EC 5.1.3.1). Catalysed by ribulose-phosphate 3-epimerase: rpe (HTY51_17925).
Step 5: D-Ribulose 5-phosphate <=> D-Ribose 5-phosphate. D-Ribose 5-phosphate <=> D-Ribulose 5-phosphate (R01056, EC 5.3.1.6). Catalysed by ribose 5-phosphate isomerase A: rpiA (HTY51_06740).

## Heme biosynthesis, plants and bacteria, glutamate => heme (module M00121, complete in this genome)
Step 1: L-Glutamate <=> L-Glutamyl-tRNA(Glu). Reaction R05578.
Step 2: L-Glutamyl-tRNA(Glu) <=> (S)-4-Amino-5-oxopentanoate. Reaction R04109.
Step 3: (S)-4-Amino-5-oxopentanoate <=> 5-Aminolevulinate. Reaction R02272.
Step 4: 5-Aminolevulinate <=> Porphobilinogen. 2 5-Aminolevulinate <=> Porphobilinogen + 2 H2O (R00036, EC 4.2.1.24). Catalysed by porphobilinogen synthase: hemB (HTY51_15635).
Step 5: Porphobilinogen <=> Hydroxymethylbilane. 4 Porphobilinogen + H2O <=> Hydroxymethylbilane + 4 Ammonia (R00084, EC 2.5.1.61). Catalysed by hydroxymethylbilane synthase: hemC (HTY51_11370).
Step 6: Hydroxymethylbilane <=> Uroporphyrinogen III. Hydroxymethylbilane <=> Uroporphyrinogen III + H2O (R03165, EC 4.2.1.75). Catalysed by uroporphyrinogen-III synthase: HTY51_11365.
Step 7: Uroporphyrinogen III <=> Coproporphyrinogen III. Reaction R03197.
Step 8: Coproporphyrinogen III <=> Protoporphyrinogen IX. Coproporphyrinogen III + Oxygen <=> Protoporphyrinogen IX + 2 CO2 + 2 H2O (R03220, EC 1.3.3.3). Catalysed by coproporphyrinogen III oxidase: hemF (HTY51_08380). Alternatively: Coproporphyrinogen III + 2 S-Adenosyl-L-methionine <=> Protoporphyrinogen IX + 2 CO2 + 2 L-Methionine + 2 5'-Deoxyadenosine (R06895, EC 1.3.98.3). Catalysed by oxygen-independent coproporphyrinogen III oxidase: hemN (HTY51_06410).
Step 9: Protoporphyrinogen IX <=> Protoporphyrin. Reaction R03222 or R09489 or R12605.
Step 10: Protoporphyrin <=> Heme. Reaction R00310.

## Homoprotocatechuate degradation, homoprotocatechuate => 2-oxohept-3-enedioate (module M00533, complete in this genome)
Step 1: 3,4-Dihydroxyphenylacetate <=> 2-Hydroxy-5-carboxymethylmuconate semialdehyde. 3,4-Dihydroxyphenylacetate + Oxygen <=> 2-Hydroxy-5-carboxymethylmuconate semialdehyde (R03303, EC 1.13.11.15). Catalysed by 3,4-dihydroxyphenylacetate 2,3-dioxygenase: hpaD (HTY51_15900).
Step 2: 2-Hydroxy-5-carboxymethylmuconate semialdehyde <=> 5-Carboxymethyl-2-hydroxymuconate. 2-Hydroxy-5-carboxymethylmuconate semialdehyde + NAD+ + H2O <=> 5-Carboxymethyl-2-hydroxymuconate + NADH + H+ (R04418, EC 1.1.1.312, 1.2.1.60). Catalysed by 5-carboxymethyl-2-hydroxymuconic-semialdehyde dehydrogenase: hpaE (HTY51_15895); 2-hydroxy-4-carboxymuconate semialdehyde hemiacetal dehydrogenase: HTY51_09955.
Step 3: 5-Carboxymethyl-2-hydroxymuconate <=> 5-Carboxy-2-oxohept-3-enedioate (R04379, EC 5.3.3.10). Catalysed by 5-carboxymethyl-2-hydroxymuconate isomerase: HTY51_15905.
Step 4: 5-Carboxy-2-oxohept-3-enedioate <=> 2-Hydroxyhepta-2,4-dienedioate. 5-Carboxy-2-oxohept-3-enedioate <=> 2-Hydroxyhepta-2,4-dienedioate + CO2 (R04380, EC 4.1.1.68). Catalysed by 5-oxopent-3-ene-1,2,5-tricarboxylate decarboxylase / 2-hydroxyhepta-2,4-diene-1,7-dioate isomerase: HTY51_15890.
Step 5: 2-Hydroxyhepta-2,4-dienedioate <=> 2-Oxohept-3-enedioate. 2-Oxohept-3-enedioate <=> 2-Hydroxyhepta-2,4-dienedioate (R04134, EC 5.3.3.-). Catalysed by 5-oxopent-3-ene-1,2,5-tricarboxylate decarboxylase / 2-hydroxyhepta-2,4-diene-1,7-dioate isomerase: HTY51_15890.

## Citrate cycle, second carbon oxidation, 2-oxoglutarate => oxaloacetate (module M00011, complete in this genome)
Step 1: 2-Oxoglutarate + Enzyme N6-(lipoyl)lysine => [Dihydrolipoyllysine-residue succinyltransferase] S-succinyldihydrolipoyllysine. 2-Oxoglutarate + Thiamin diphosphate <=> 3-Carboxy-1-hydroxypropyl-ThPP + CO2 (R00621, EC 1.2.4.2). Catalysed by 2-oxoglutarate dehydrogenase E1 component: HTY51_08710. Then: 3-Carboxy-1-hydroxypropyl-ThPP + Enzyme N6-(lipoyl)lysine <=> [Dihydrolipoyllysine-residue succinyltransferase] S-succinyldihydrolipoyllysine + Thiamin diphosphate (R03316, EC 1.2.4.2). Catalysed by 2-oxoglutarate dehydrogenase E1 component: HTY51_08710. Alternatively: 2-Oxoglutarate + Enzyme N6-(lipoyl)lysine <=> [Dihydrolipoyllysine-residue succinyltransferase] S-succinyldihydrolipoyllysine + CO2 (R01700, EC 1.2.4.2). Catalysed by 2-oxoglutarate dehydrogenase E1 component: HTY51_08710.
Step 2: [Dihydrolipoyllysine-residue succinyltransferase] S-succinyldihydrolipoyllysine => Succinyl-CoA + Enzyme N6-(dihydrolipoyl)lysine. Succinyl-CoA + Enzyme N6-(dihydrolipoyl)lysine <=> CoA + [Dihydrolipoyllysine-residue succinyltransferase] S-succinyldihydrolipoyllysine (R02570, EC 2.3.1.61). Catalysed by 2-oxoglutarate dehydrogenase E2 component (dihydrolipoamide succinyltransferase): odhB (HTY51_08705).
Step 3: Enzyme N6-(dihydrolipoyl)lysine <=> Enzyme N6-(lipoyl)lysine. Enzyme N6-(dihydrolipoyl)lysine + NAD+ <=> Enzyme N6-(lipoyl)lysine + NADH + H+ (R07618, EC 1.8.1.4). Catalysed by dihydrolipoyl dehydrogenase: lpdA (HTY51_06780), lpdA (HTY51_08695).
Step 4: Succinyl-CoA <=> Succinate. ATP + Succinate + CoA <=> ADP + Orthophosphate + Succinyl-CoA (R00405, EC 6.2.1.5). Catalysed by succinyl-CoA synthetase alpha subunit: sucD (HTY51_16970); succinyl-CoA synthetase beta subunit: sucC (HTY51_16965).
Step 5: Succinate <=> Fumarate. Quinone + Succinate <=> Hydroquinone + Fumarate (R02164, EC 1.3.5.1). Catalysed by succinate dehydrogenase iron-sulfur subunit: HTY51_03625; succinate dehydrogenase cytochrome b subunit: sdhC (HTY51_03640); succinate dehydrogenase membrane anchor subunit: sdhD (HTY51_03635).
Step 6: Fumarate <=> (S)-Malate. (S)-Malate <=> Fumarate + H2O (R01082, EC 4.2.1.2). Catalysed by fumarate hydratase, class II: fumC (HTY51_05135).
Step 7: (S)-Malate <=> Oxaloacetate. Reaction R00342 or R00361.

## Biotin biosynthesis, pimeloyl-ACP/CoA => biotin (module M00123, complete in this genome)
Step 1: Pimeloyl-[acyl-carrier protein] <=> 8-Amino-7-oxononanoate. Pimeloyl-[acyl-carrier protein] + L-Alanine <=> 8-Amino-7-oxononanoate + Acyl-carrier protein + CO2 (R10124, EC 2.3.1.47). Catalysed by 8-amino-7-oxononanoate synthase: bioF (HTY51_00260).
Step 2: New starting compound: Pimeloyl-CoA <=> 8-Amino-7-oxononanoate. Pimeloyl-CoA + L-Alanine <=> 8-Amino-7-oxononanoate + CoA + CO2 (R03210, EC 2.3.1.47). Catalysed by 8-amino-7-oxononanoate synthase: bioF.
Step 3: 8-Amino-7-oxononanoate <=> 7,8-Diaminononanoate. Reaction R03231.
Step 4: 7,8-Diaminononanoate <=> Dethiobiotin. ATP + 7,8-Diaminononanoate + CO2 <=> ADP + Orthophosphate + Dethiobiotin (R03182, EC 6.3.3.3). Catalysed by dethiobiotin synthetase: bioD (HTY51_00265).
Step 5: Dethiobiotin <=> Biotin. Dethiobiotin + Sulfur donor + 2 S-Adenosyl-L-methionine + 2 e- + 2 H+ <=> Biotin + 2 L-Methionine + 2 5'-Deoxyadenosine (R01078, EC 2.8.1.6). Catalysed by biotin synthase: bioB (HTY51_12630).

## dTDP-L-Rha biosynthesis, Glc-1P => dTDP-L-Rha (module M00793, complete in this genome)
Step 1: D-Glucose 1-phosphate <=> dTDP-glucose. dTTP + D-Glucose 1-phosphate <=> Diphosphate + dTDP-glucose (R02328, EC 2.7.7.24). Catalysed by glucose-1-phosphate thymidylyltransferase: rfbA (HTY51_14475).
Step 2: dTDP-glucose <=> dTDP-4-oxo-6-deoxy-D-glucose. dTDP-glucose <=> dTDP-4-oxo-6-deoxy-D-glucose + H2O (R06513, EC 4.2.1.46). Catalysed by dTDP-glucose 4,6-dehydratase: rfbB (HTY51_14485).
Step 3: dTDP-4-oxo-6-deoxy-D-glucose <=> dTDP-4-dehydro-beta-L-rhamnose (R06514, EC 5.1.3.13). Catalysed by dTDP-4-dehydrorhamnose 3,5-epimerase: rfbC (HTY51_14470), HTY51_18365.
Step 4: dTDP-4-dehydro-beta-L-rhamnose <=> dTDP-L-rhamnose. dTDP-L-rhamnose + NADP+ <=> dTDP-4-dehydro-beta-L-rhamnose + NADPH + H+ (R02777, EC 1.1.1.133). Catalysed by dTDP-4-dehydrorhamnose reductase: rfbD (HTY51_14480).

## Lipoic acid biosynthesis, plants and bacteria, octanoyl-ACP => dihydrolipoyl-E2/H (module M00881, complete in this genome)
Step 1: Octanoyl-[acp] <=> [Lipoyl-carrier protein E2]-N6-octanoyl-L-lysine. Octanoyl-[acp] + Lipoyl-carrier protein E2 <=> [Lipoyl-carrier protein E2]-N6-octanoyl-L-lysine + Acyl-carrier protein (R12427, EC 2.3.1.181). Catalysed by lipoyl(octanoyl) transferase: lipB (HTY51_15460).
Step 2: [Lipoyl-carrier protein E2]-N6-octanoyl-L-lysine <=> Enzyme N6-(dihydrolipoyl)lysine. [Lipoyl-carrier protein E2]-N6-octanoyl-L-lysine + [Fe-S] cluster scaffold protein carrying a [4Fe-4S]2+ cluster + 2 S-Adenosyl-L-methionine + 2 Reduced [2Fe-2S] ferredoxin + 8 H+ <=> Enzyme N6-(dihydrolipoyl)lysine + [Fe-S] cluster scaffold protein + 2 Hydrogen sulfide + 4 Fe2+ + 2 L-Methionine + 2 5'-Deoxyadenosine + 2 Oxidized [2Fe-2S] ferredoxin (R12423, EC 2.8.1.8). Catalysed by lipoyl synthase: lipA (HTY51_15465).
Step 3: From the substrate of step 1: Octanoyl-[acp] <=> [Glycine cleavage system H]-N6-octanoyl-L-lysine. Octanoyl-[acp] + Glycine cleavage system H <=> [Glycine cleavage system H]-N6-octanoyl-L-lysine + Acyl-carrier protein (R12428, EC 2.3.1.181). Catalysed by lipoyl(octanoyl) transferase: lipB.
Step 4: [Glycine cleavage system H]-N6-octanoyl-L-lysine <=> Dihydrolipoylprotein. [Glycine cleavage system H]-N6-octanoyl-L-lysine + [Fe-S] cluster scaffold protein carrying a [4Fe-4S]2+ cluster + 2 S-Adenosyl-L-methionine + 2 Reduced [2Fe-2S] ferredoxin + 8 H+ <=> Dihydrolipoylprotein + [Fe-S] cluster scaffold protein + 2 Hydrogen sulfide + 4 Fe2+ + 2 L-Methionine + 2 5'-Deoxyadenosine + 2 Oxidized [2Fe-2S] ferredoxin (R12424, EC 2.8.1.8). Catalysed by lipoyl synthase: lipA.

## UDP-MurNAc biosynthesis, anhMurNAc => UDP-MurNAc (module M00996, complete in this genome)
Step 1: 1,6-Anhydro-N-acetyl-beta-muramate <=> N-Acetylmuramic acid 6-phosphate. ATP + 1,6-Anhydro-N-acetyl-beta-muramate + H2O <=> ADP + N-Acetylmuramic acid 6-phosphate (R12755, EC 2.7.1.170). Catalysed by anhydro-N-acetylmuramic acid kinase: HTY51_00395.
Step 2: N-Acetylmuramic acid 6-phosphate <=> N-Acetylmuramate. N-Acetylmuramic acid 6-phosphate + H2O <=> N-Acetylmuramate + Orthophosphate (R11785, EC 3.1.3.105). Catalysed by N-acetyl-D-muramate 6-phosphate phosphatase: HTY51_04785.
Step 3: N-Acetylmuramate <=> N-Acetylmuramic acid alpha-1-phosphate. N-Acetylmuramate + ATP <=> N-Acetylmuramic acid alpha-1-phosphate + ADP (R11024, EC 2.7.1.221). Catalysed by N-acetylmuramate 1-kinase: HTY51_16805.
Step 4: N-Acetylmuramic acid alpha-1-phosphate <=> UDP-N-acetylmuramate. N-Acetylmuramic acid alpha-1-phosphate + UTP <=> UDP-N-acetylmuramate + Diphosphate (R11025, EC 2.7.7.99). Catalysed by N-acetyl-alpha-D-muramate 1-phosphate uridylyltransferase: HTY51_16895.

## Adenine ribonucleotide biosynthesis, IMP => ADP,ATP (module M00049, complete in this genome)
Step 1: IMP <=> N6-(1,2-Dicarboxyethyl)-AMP. Reaction R01135.
Step 2: N6-(1,2-Dicarboxyethyl)-AMP <=> AMP. N6-(1,2-Dicarboxyethyl)-AMP <=> Fumarate + AMP (R01083, EC 4.3.2.2). Catalysed by adenylosuccinate lyase: purB.
Step 3: AMP <=> ADP. ATP + AMP <=> 2 ADP (R00127, EC 2.7.4.3). Catalysed by adenylate kinase: adk (HTY51_09460).
Step 4: ADP <=> ATP. ATP + NDP <=> ADP + Nucleoside triphosphate (R00331, EC 2.7.4.6). Catalysed by nucleoside-diphosphate kinase: ndk.

## ADP-LDmanHep biosynthesis, sedoheptulose-7P => ADP-LDmanHep (module M00064, complete in this genome)
Step 1: Sedoheptulose 7-phosphate <=> D-glycero-beta-D-manno-Heptose 7-phosphate. Reaction R05645.
Step 2: D-glycero-beta-D-manno-Heptose 7-phosphate <=> D-glycero-beta-D-manno-Heptose 1,7-bisphosphate. ATP + D-glycero-beta-D-manno-Heptose 7-phosphate <=> ADP + D-glycero-beta-D-manno-Heptose 1,7-bisphosphate (R05646, EC 2.7.1.167). Catalysed by D-glycero-beta-D-manno-heptose-7-phosphate kinase: rfaE1 (HTY51_04725).
Step 3: D-glycero-beta-D-manno-Heptose 1,7-bisphosphate <=> D-glycero-beta-D-manno-Heptose 1-phosphate. D-glycero-beta-D-manno-Heptose 1,7-bisphosphate + H2O <=> D-glycero-beta-D-manno-Heptose 1-phosphate + Orthophosphate (R05647, EC 3.1.3.82). Catalysed by D-glycero-D-manno-heptose 1,7-bisphosphate phosphatase: gmhB (HTY51_00155).
Step 4: D-glycero-beta-D-manno-Heptose 1-phosphate <=> ADP-D-glycero-beta-D-manno-heptose. Reaction R05644.
Step 5: ADP-D-glycero-beta-D-manno-heptose <=> ADP-L-glycero-beta-D-manno-heptose (R05176, EC 5.1.3.20). Catalysed by ADP-L-glycero-D-manno-heptose 6-epimerase: rfaD (HTY51_04720).

## Coenzyme A biosynthesis, pantothenate => CoA (module M00120, complete in this genome)
Step 1: Pantothenate <=> D-4'-Phosphopantothenate. Reaction R03018.
Step 2: D-4'-Phosphopantothenate <=> (R)-4'-Phosphopantothenoyl-L-cysteine. CTP + D-4'-Phosphopantothenate + L-Cysteine <=> CMP + Diphosphate + (R)-4'-Phosphopantothenoyl-L-cysteine (R04231, EC 6.3.2.5). Catalysed by phosphopantothenoylcysteine decarboxylase / phosphopantothenate---cysteine ligase: coaBC (HTY51_10365).
Step 3: (R)-4'-Phosphopantothenoyl-L-cysteine <=> Pantetheine 4'-phosphate. (R)-4'-Phosphopantothenoyl-L-cysteine <=> Pantetheine 4'-phosphate + CO2 (R03269, EC 4.1.1.36). Catalysed by phosphopantothenoylcysteine decarboxylase / phosphopantothenate---cysteine ligase: coaBC.
Step 4: Pantetheine 4'-phosphate <=> Dephospho-CoA. ATP + Pantetheine 4'-phosphate <=> Diphosphate + Dephospho-CoA (R03035, EC 2.7.7.3). Catalysed by pantetheine-phosphate adenylyltransferase: coaD (HTY51_01925).
Step 5: Dephospho-CoA <=> CoA. Reaction R00130.

## Assimilatory nitrate reduction, nitrate => ammonia (module M00531, complete in this genome)
Step 1: Nitrate <=> Nitrite. Nitrite + Acceptor + H2O <=> Nitrate + Reduced acceptor (R00798, EC 1.7.99.-). Catalysed by nitrate reductase / nitrite oxidoreductase, beta subunit: narH (HTY51_03075); assimilatory nitrate reductase catalytic subunit: HTY51_10790; nitrate reductase gamma subunit: narI (HTY51_03065).
Step 2: Nitrite <=> Ammonia. Ammonia + 3 NAD+ + 2 H2O <=> Nitrite + 3 NADH + 3 H+ (R00787, EC 1.7.1.4). Catalysed by nitrite reductase [NAD(P)H] small subunit: nirD (HTY51_10785). Alternatively: Ammonia + 3 NADP+ + 2 H2O <=> Nitrite + 3 NADPH + 3 H+ (R00789, EC 1.7.1.4). Catalysed by nitrite reductase [NAD(P)H] small subunit: nirD.

## Leucine biosynthesis, 2-oxoisovalerate => 2-oxoisocaproate (module M00432, complete in this genome)
Step 1: 3-Methyl-2-oxobutanoic acid + Acetyl-CoA <=> alpha-Isopropylmalate. Reaction R01213.
Step 2: alpha-Isopropylmalate => (2R,3S)-3-Isopropylmalate. alpha-Isopropylmalate <=> 2-Isopropylmaleate + H2O (R03968, EC 4.2.1.33). Catalysed by 3-isopropylmalate/(R)-2-methylmalate dehydratase large subunit: leuC (HTY51_03605); 3-isopropylmalate/(R)-2-methylmalate dehydratase small subunit: leuD (HTY51_03600). Then: (2R,3S)-3-Isopropylmalate <=> 2-Isopropylmaleate + H2O (R04001, EC 4.2.1.33). Catalysed by 3-isopropylmalate/(R)-2-methylmalate dehydratase large subunit: leuC; 3-isopropylmalate/(R)-2-methylmalate dehydratase small subunit: leuD.
Step 3: (2R,3S)-3-Isopropylmalate <=> 4-Methyl-2-oxopentanoate. (2R,3S)-3-Isopropylmalate + NAD+ <=> (2S)-2-Isopropyl-3-oxosuccinate + NADH + H+ (R04426, EC 1.1.1.85). Catalysed by 3-isopropylmalate dehydrogenase: leuB (HTY51_03595). Then: 4-Methyl-2-oxopentanoate + CO2 <=> (2S)-2-Isopropyl-3-oxosuccinate (R01652). Non-enzymatic.

## Arginine biosynthesis, ornithine => arginine (module M00844, complete in this genome)
Step 1: Carbamoyl phosphate + L-Ornithine <=> L-Citrulline. Carbamoyl phosphate + L-Ornithine <=> Orthophosphate + L-Citrulline (R01398, EC 2.1.3.3). Catalysed by ornithine carbamoyltransferase: argF (HTY51_10290).
Step 2: L-Citrulline + L-Aspartate <=> N-(L-Arginino)succinate. ATP + L-Citrulline + L-Aspartate <=> AMP + Diphosphate + N-(L-Arginino)succinate (R01954, EC 6.3.4.5). Catalysed by argininosuccinate synthase: argG (HTY51_12060).
Step 3: N-(L-Arginino)succinate <=> L-Arginine + Fumarate. N-(L-Arginino)succinate <=> Fumarate + L-Arginine (R01086, EC 4.3.2.1). Catalysed by argininosuccinate lyase: argH (HTY51_11845).

## Pyrimidine deoxyribonucleotide biosynthesis, UDP => dTTP (module M00938, complete in this genome)
Step 1: UDP <=> dUDP. Reaction R02018.
Step 2: dUDP <=> dUTP. ATP + dUDP <=> ADP + dUTP (R02331, EC 2.7.4.6). Catalysed by nucleoside-diphosphate kinase: ndk.
Step 3: dUTP <=> dUMP. dUTP + H2O <=> dUMP + Diphosphate (R02100, EC 3.6.1.23). Catalysed by dUTP diphosphatase: dut (HTY51_10360).
Step 4: dUMP <=> dTMP. Reaction R02101 or R06613.
Step 5: dTMP <=> dTDP. Reaction R02094.
Step 6: dTDP <=> dTTP. ATP + dTDP <=> ADP + dTTP (R02093, EC 2.7.4.6). Catalysed by nucleoside-diphosphate kinase: ndk.

## GDP-Man biosynthesis, Fru-6P => GDP-Man (module M01000, complete in this genome)
Step 1: D-Fructose 6-phosphate <=> D-Mannose 6-phosphate. D-Mannose 6-phosphate <=> D-Fructose 6-phosphate (R00772, EC 5.3.1.8). Catalysed by mannose-1-phosphate guanylyltransferase / mannose-6-phosphate isomerase: HTY51_14465.
Step 2: D-Mannose 6-phosphate <=> D-Mannose 1-phosphate (R01818, EC 5.4.2.8). Catalysed by phosphomannomutase: HTY51_02395.
Step 3: D-Mannose 1-phosphate <=> GDP-mannose. GTP + D-Mannose 1-phosphate <=> Diphosphate + GDP-mannose (R00885, EC 2.7.7.13). Catalysed by mannose-1-phosphate guanylyltransferase / mannose-6-phosphate isomerase: HTY51_14465.

## Phenylalanine biosynthesis, chorismate => phenylpyruvate => phenylalanine (module M00024, complete in this genome)
Step 1: Chorismate <=> Prephenate (R01715, EC 5.4.99.5). Catalysed by chorismate mutase / prephenate dehydratase: pheA (HTY51_04760).
Step 2: Prephenate <=> Phenylpyruvate. Prephenate <=> Phenylpyruvate + H2O + CO2 (R01373, EC 4.2.1.51). Catalysed by chorismate mutase / prephenate dehydratase: pheA.
Step 3: Phenylpyruvate <=> L-Phenylalanine. Reaction R00694.

## CMP-KDO biosynthesis, ribulose-5P => CMP-KDO (module M00063, complete in this genome)
Step 1: D-Ribulose 5-phosphate <=> D-Arabinose 5-phosphate. Reaction R01530.
Step 2: D-Arabinose 5-phosphate <=> 3-Deoxy-D-manno-octulosonate 8-phosphate. 3-Deoxy-D-manno-octulosonate 8-phosphate + Orthophosphate <=> Phosphoenolpyruvate + D-Arabinose 5-phosphate + H2O (R03254, EC 2.5.1.55). Catalysed by 2-dehydro-3-deoxyphosphooctonate aldolase (KDO 8-P synthase): kdsA (HTY51_10375).
Step 3: 3-Deoxy-D-manno-octulosonate 8-phosphate <=> 3-Deoxy-D-manno-octulosonate. Reaction R03350.
Step 4: 3-Deoxy-D-manno-octulosonate <=> CMP-3-deoxy-D-manno-octulosonate. CTP + 3-Deoxy-D-manno-octulosonate <=> Diphosphate + CMP-3-deoxy-D-manno-octulosonate (R03351, EC 2.7.7.38). Catalysed by 3-deoxy-manno-octulosonate cytidylyltransferase (CMP-KDO synthetase): kdsB (HTY51_09455).

## Glutathione biosynthesis, glutamate => glutathione (module M00118, complete in this genome)
Step 1: L-Glutamate <=> gamma-L-Glutamyl-L-cysteine. ATP + L-Glutamate + L-Cysteine <=> ADP + Orthophosphate + gamma-L-Glutamyl-L-cysteine (R00894, EC 6.3.2.2). Catalysed by glutamate---cysteine ligase: HTY51_03360, gshA (HTY51_17610); glutamate---cysteine ligase / carboxylate-amine ligase: HTY51_09365.
Step 2: gamma-L-Glutamyl-L-cysteine <=> Glutathione. ATP + gamma-L-Glutamyl-L-cysteine + Glycine <=> ADP + Orthophosphate + Glutathione (R00497, EC 6.3.2.3). Catalysed by glutathione synthase: gshB (HTY51_17850).

## Phosphatidylethanolamine (PE) biosynthesis, PA => PS => PE (module M00093, complete in this genome)
Step 1: Phosphatidate <=> CDP-diacylglycerol. Reaction R01799.
Step 2: CDP-diacylglycerol <=> Phosphatidylserine. CDP-diacylglycerol + L-Serine <=> CMP + Phosphatidylserine (R01800, EC 2.7.8.8). Catalysed by CDP-diacylglycerol---serine O-phosphatidyltransferase: pssA (HTY51_06245).
Step 3: Phosphatidylserine <=> Phosphatidylethanolamine. Phosphatidylserine <=> Phosphatidylethanolamine + CO2 (R02055, EC 4.1.1.65). Catalysed by phosphatidylserine decarboxylase: psd (HTY51_05920), psd (HTY51_15205).

## Reductive pentose phosphate cycle (Calvin cycle) (module M00165, partly present)
Step 1: CO2 + D-Ribulose 1,5-bisphosphate <=> 3-Phospho-D-glycerate. D-Ribulose 1,5-bisphosphate + CO2 + H2O <=> 2 3-Phospho-D-glycerate (R00024, EC 4.1.1.39). Catalysed by ribulose-bisphosphate carboxylase large chain: HTY51_01240; ribulose-bisphosphate carboxylase small chain: HTY51_01245.
Step 2: 3-Phospho-D-glycerate <=> 3-Phospho-D-glyceroyl phosphate. Reaction R01512 (HTY51_17180), as in step 3 of module M00002.
Step 3: 3-Phospho-D-glyceroyl phosphate <=> D-Glyceraldehyde 3-phosphate. Reaction R01061 (gap), as in step 2 of module M00002.
Step 4: D-Glyceraldehyde 3-phosphate <=> Glycerone phosphate. Reaction R01015.
Step 5: D-Glyceraldehyde 3-phosphate + Glycerone phosphate <=> D-Fructose 1,6-bisphosphate. Reaction R01068.
Step 6: D-Fructose 1,6-bisphosphate <=> D-Fructose 6-phosphate. D-Fructose 1,6-bisphosphate + H2O <=> D-Fructose 6-phosphate + Orthophosphate (R00762, EC 3.1.3.11). Catalysed by fructose-1,6-bisphosphatase I / sedoheptulose-1,7-bisphosphatase: HTY51_01260.
Step 7: D-Fructose 6-phosphate + D-Glyceraldehyde 3-phosphate <=> D-Erythrose 4-phosphate + D-Xylulose 5-phosphate. Reaction R01067 (tkt), as in step 1 of module M00007.
Step 8: D-Erythrose 4-phosphate + Glycerone phosphate <=> Sedoheptulose 1,7-bisphosphate. Reaction R01829.
Step 9: From the product of step 7: D-Erythrose 4-phosphate + D-Fructose 6-phosphate <=> Sedoheptulose 7-phosphate + D-Glyceraldehyde 3-phosphate. Reaction R08575 (tal), as in step 2 of module M00007.
Step 10: From the product of step 8: Sedoheptulose 1,7-bisphosphate <=> Sedoheptulose 7-phosphate. Sedoheptulose 1,7-bisphosphate + H2O <=> Sedoheptulose 7-phosphate + Orthophosphate (R01845, EC 3.1.3.11, 3.1.3.37). Catalysed by fructose-1,6-bisphosphatase I / sedoheptulose-1,7-bisphosphatase: HTY51_01260.
Step 11: Sedoheptulose 7-phosphate + D-Glyceraldehyde 3-phosphate <=> D-Ribose 5-phosphate + D-Xylulose 5-phosphate. Reaction R01641 (tkt), as in step 3 of module M00007.
Step 12: D-Ribose 5-phosphate <=> D-Ribulose 5-phosphate. Reaction R01056 (rpiA), as in step 5 of module M00007.
Step 13: From the product of step 11: D-Xylulose 5-phosphate <=> D-Ribulose 5-phosphate. Reaction R01529 (rpe), as in step 4 of module M00007.
Step 14: D-Ribulose 5-phosphate <=> D-Ribulose 1,5-bisphosphate. Reaction R01523.

## Reductive citrate cycle (Arnon-Buchanan cycle) (module M00173, partly present)
Step 1: Acetyl-CoA <=> Pyruvate. Reaction R01196 or R10866.
Step 2: Pyruvate <=> Phosphoenolpyruvate. ATP + Pyruvate + H2O <=> AMP + Phosphoenolpyruvate + Orthophosphate (R00199, EC 2.7.9.2). Catalysed by pyruvate, water dikinase: ppsA (HTY51_09150).
Step 3: Phosphoenolpyruvate <=> Oxaloacetate. Orthophosphate + Oxaloacetate <=> H2O + Phosphoenolpyruvate + CO2 (R00345, EC 4.1.1.31). Catalysed by phosphoenolpyruvate carboxylase: ppc (HTY51_11375).
Step 4: Oxaloacetate <=> (S)-Malate. Reaction R00342.
Step 5: (S)-Malate <=> Fumarate. Reaction R01082 (fumC), as in step 6 of module M00011.
Step 6: Fumarate <=> Succinate. Reaction R02164 (HTY51_03625, sdhC, sdhD), as in step 5 of module M00011.
Step 7: Succinate <=> Succinyl-CoA. Reaction R00405 (sucD, sucC), as in step 4 of module M00011.
Step 8: Succinyl-CoA <=> 2-Oxoglutarate. Reaction R01197.
Step 9: 2-Oxoglutarate <=> Isocitrate. Reaction R00267 (HTY51_09420), as in step 3 of module M00010.
Step 10: Isocitrate <=> cis-Aconitate. Reaction R01900 (acnB), as in step 2 of module M00010.
Step 11: cis-Aconitate <=> Citrate. Reaction R01325 (acnB), as in step 2 of module M00010.
Step 12: Citrate <=> (3S)-Citryl-CoA. Reaction R01322.
Step 13: (3S)-Citryl-CoA <=> Oxaloacetate + Acetyl-CoA. Reaction R00354.

## Pentose phosphate pathway (Pentose phosphate cycle) (module M00004, partly present)
Step 1: beta-D-Glucose 6-phosphate <=> D-Glucono-1,5-lactone 6-phosphate. Reaction R02736 or R10907.
Step 2: D-Glucono-1,5-lactone 6-phosphate <=> 6-Phospho-D-gluconate. Reaction R02035.
Step 3: 6-Phospho-D-gluconate <=> D-Ribulose 5-phosphate. Reaction R01528 or R10221.
Step 4: D-Ribulose 5-phosphate <=> D-Xylulose 5-phosphate. Reaction R01529 (rpe), as in step 4 of module M00007.
Step 5: From the product of step 3: D-Ribulose 5-phosphate <=> D-Ribose 5-phosphate. Reaction R01056 (rpiA), as in step 5 of module M00007.
Step 6: D-Ribose 5-phosphate + D-Xylulose 5-phosphate <=> Sedoheptulose 7-phosphate + D-Glyceraldehyde 3-phosphate. Reaction R01641 (tkt), as in step 3 of module M00007.
Step 7: Sedoheptulose 7-phosphate + D-Glyceraldehyde 3-phosphate <=> D-Erythrose 4-phosphate + D-Fructose 6-phosphate. Reaction R08575 (tal), as in step 2 of module M00007.
Step 8: D-Erythrose 4-phosphate + D-Xylulose 5-phosphate <=> D-Fructose 6-phosphate + D-Glyceraldehyde 3-phosphate. Reaction R01067 (tkt), as in step 1 of module M00007.
Step 9: D-Fructose 6-phosphate <=> alpha-D-Glucose 6-phosphate. alpha-D-Glucose 6-phosphate <=> D-Fructose 6-phosphate (R13199, EC 5.3.1.9). Catalysed by glucose-6-phosphate isomerase: pgi (HTY51_13755).
Step 10: alpha-D-Glucose 6-phosphate <=> beta-D-Glucose 6-phosphate (R02739, EC 5.1.3.15, 5.3.1.9). Catalysed by glucose-6-phosphate 1-epimerase: HTY51_13485; glucose-6-phosphate isomerase: pgi.

## Pimeloyl-ACP biosynthesis, BioC-BioH pathway, malonyl-ACP => pimeloyl-ACP (module M00572, partly present)
Step 1: Malonyl-[acyl-carrier protein] <=> Malonyl-[acp] methyl ester. S-Adenosyl-L-methionine + Malonyl-[acyl-carrier protein] <=> S-Adenosyl-L-homocysteine + Malonyl-[acp] methyl ester (R09543, EC 2.1.1.197). Catalysed by malonyl-CoA O-methyltransferase: HTY51_01620.
Step 2: Malonyl-[acp] methyl ester <=> 3-Ketoglutaryl-[acp] methyl ester. Reaction R10115.
Step 3: 3-Ketoglutaryl-[acp] methyl ester <=> 3-Hydroxyglutaryl-[acp] methyl ester. 3-Ketoglutaryl-[acp] methyl ester + NADPH + H+ <=> 3-Hydroxyglutaryl-[acp] methyl ester + NADP+ (R10116, EC 1.1.1.100). Catalysed by 3-oxoacyl-[acyl-carrier protein] reductase: fabG.
Step 4: 3-Hydroxyglutaryl-[acp] methyl ester <=> Enoylglutaryl-[acp] methyl ester. 3-Hydroxyglutaryl-[acp] methyl ester <=> Enoylglutaryl-[acp] methyl ester + H2O (R10117, EC 4.2.1.59). Catalysed by 3-hydroxyacyl-[acyl-carrier-protein] dehydratase: fabZ.
Step 5: Enoylglutaryl-[acp] methyl ester <=> Glutaryl-[acp] methyl ester. Enoylglutaryl-[acp] methyl ester + NADPH + H+ <=> Glutaryl-[acp] methyl ester + NADP+ (R10118, EC 1.3.1.10). Catalysed by enoyl-[acyl-carrier protein] reductase I: fabI.
Step 6: Glutaryl-[acp] methyl ester <=> 3-Ketopimeloyl-[acp] methyl ester. Reaction R10119.
